Phenylalanine metabolism in Mycoplasmoides genitalium G37
Subsystem of 243273.25 (emmamglass/PATHGENN), a genome-scale metabolic model of Mycoplasmoides genitalium G37. It holds 5 reactions and 4 genes.
The model file names no subsystems; reactions are grouped by the subsystem or pathway that their identifiers have in BiGG, VMH, KEGG or MetaCyc, so a group may be only a fragment of its pathway.
The model names genes by KEGG entries, such as ise:JBKA6_1391. These are probably homologs, not this organism's own genes.

reaction | equation | compartment | EC | gene rule | PMID
2-hydroxy-6-ketononotrienedioate hydrolase | 2-Hydroxy-6-ketononatrienedioate + H2O => Fumarate + Oxopent-4-enoate + H+ | cytosol | 3.7.1.-, 3.7.1.14 | ise:JBKA6_1391 | -
2-Hydroxy-6-Oxonona-2,4-Diene-1,9-Dioate Succinylhydrolase | 2-Hydroxy-6-oxonona-2,4-diene-1,9-dioate + H2O => Succinate + H+ + Oxopent-4-enoate | cytosol | 3.7.1.-, 3.7.1.14 | ise:JBKA6_1391 | -
Phenylalanine Transaminase | Phenylpyruvate + L-Glutamate <=> L-Phenylalanine + 2-Oxoglutarate | cytosol | 2.6.1.1, 2.6.1.5, 2.6.1.57 | mdv:C5Q96_00430 | -
2,3-Dehydroadipyl-Coa Hydratase | (3S)-3-Hydroxyadipyl-CoA <=> 5-Carboxy-2-pentenoyl-CoA + H2O | cytosol | 4.2.1.17 | dex:HWD60_13890 | -
Phenylacetate-Coa Ligase | PACT + ATP + CoA => Phenylacetyl-CoA + PPi + AMP + 2 H+ | cytosol | 6.2.1.30 | dba:Dbac_1405 | -

Genes: ise:JBKA6_1391, mdv:C5Q96_00430, dex:HWD60_13890, dba:Dbac_1405